Carbon fixation pathways in prokaryotes in Candidatus Methanomethylophilus alvus Mx1201
Subsystem of Path2Models BMID000000142316, a genome-scale metabolic model of Candidatus Methanomethylophilus alvus Mx1201. It holds 10 reactions and 14 genes.
The model assigns no subsystems; reactions are grouped by the KEGG pathway of their KEGG reaction, so a group may be only a fragment of its pathway. Arrows are two-way because the pipeline did not curate directions.

- H2O + fumarate(2-) <=> (S)-malate in the intracellular. (S)-malate hydro-lyase (fumarate-forming) (EC 4.2.1.2), encoded by MMALV_RS08155 or MMALV_RS08160.
- H2O + cis-aconitate(3-) <=> isocitrate(3-) in the intracellular. isocitrate hydro-lyase (cis-aconitate-forming) (EC 4.2.1.3), encoded by acnA.
- CO(2) + 2-oxoglutarate + NADPH <=> NADP(+) + isocitrate(3-) in the intracellular. Isocitrate:NADP+ oxidoreductase (decarboxylating) (EC 1.1.1.42), encoded by MMALV_RS02520.
- (6R)-5,10-methylenetetrahydrofolate + NADP(+) <=> (6R)-5,10-methenyltetrahydrofolate + NADPH in the intracellular. 5,10-methylenetetrahydrofolate:NADP+ oxidoreductase (EC 1.5.1.5), encoded by folD.
- H2O + (6R)-5,10-methenyltetrahydrofolate <=> H(+) + 10-formyltetrahydrofolate(2-) in the intracellular. 5,10-Methenyltetrahydrofolate 5-hydrolase (decyclizing) (EC 3.5.4.9, 6.3.4.3), encoded by folD.
- ATP + formate + (6S)-5,6,7,8-tetrahydrofolate <=> 10-formyltetrahydrofolate(2-) + ADP + phosphate in the intracellular. Formate:tetrahydrofolate ligase (ADP-forming) (EC 3.5.4.9, 6.3.4.3), encoded by MMALV_RS05150 or purH.
- H2O + cis-aconitate(3-) <=> citrate in the intracellular. citrate hydro-lyase (cis-aconitate-forming) (EC 4.2.1.3, 4.2.1.4), encoded by acnA.
- CoA + acetoacetyl-CoA(4-) <=> 2 acetyl-CoA(4-) in the intracellular. Acetyl-CoA:acetyl-CoA C-acetyltransferase (EC 2.3.1.16, 2.3.1.9), encoded by MMALV_RS02755 or MMALV_RS08245.
- H(+) + CO(2) + reduced ferredoxin + acetyl-CoA(4-) <=> CoA + oxidized ferredoxin + pyruvate in the intracellular. pyruvate:ferredoxin 2-oxidoreductase (CoA-acetylating) (EC 1.2.7.-, 1.2.7.1), encoded by MMALV_RS05910 or MMALV_RS05915 or MMALV_RS05920 or MMALV_RS05925.
- H2O + pyruvate + ATP <=> 2 H(+) + AMP + phosphoenolpyruvate + phosphate in the intracellular. ATP:pyruvate,water phosphotransferase (EC 2.7.9.2), encoded by ppsA.

Genes: MMALV_RS05910, MMALV_RS05915, MMALV_RS05920, MMALV_RS05925, MMALV_RS08155, MMALV_RS08160, acnA, MMALV_RS02755, MMALV_RS08245, ppsA, folD, MMALV_RS05150, purH, MMALV_RS02520